One subsystem of ecKmarx (ecModels, model), a genome-scale metabolic model of an organism that the file does not name: 22 reactions and 17 genes.

- D-myo-inositol 1,3-bisphosphate + H2O -> 1D-myo-inositol 1-phosphate + phosphate in the cytoplasm. D-myo-Inositol-1,3-bisphosphate 3-phosphohydrolase (EC 3.1.3.64), encoded by SAC1 or YMR1.
- CDP-diacylglycerol + myo-inositol + 0.00061275 prot_W0TDE8 -> 1-phosphatidyl-1D-myo-inositol + CMP + H+ in the cytoplasm. CDP-diacylglycerol:myo-inositol 3-phosphatidyltransferase (No1), encoded by PIS1.
- 1-phosphatidyl-1D-myo-inositol + ATP -> 1-phosphatidyl-1D-myo-inositol 4-phosphate + ADP + H+ in the cytoplasm. ATP:1-Phosphatidyl-1D-myo-inositol 4-phosphotransferase (EC 2.7.1.67), encoded by LSB6 or PIK1 or STT4.
- 1-phosphatidyl-1D-myo-inositol 4-phosphate + ATP -> 1-phosphatidyl-D-myo-inositol 4,5-bisphosphate + ADP + H+ in the cytoplasm. ATP:1-phosphatidyl-1D-myo-inositol-4-phosphate 5-phosphotransferase (EC 2.7.1.68), encoded by MSS4.
- 1-phosphatidyl-D-myo-inositol 4,5-bisphosphate + H2O -> 1-phosphatidyl-1D-myo-inositol 4-phosphate + phosphate in the cytoplasm. Phosphatidyl-myo-inositol-4,5-bisphosphate 4-phosphohydrolase (EC 3.1.3.36), encoded by INP51 or INP53 or INP54.
- 1-phosphatidyl-D-myo-inositol 4,5-bisphosphate + phosphate -> H2O + phosphatidylinositol-3,4,5-trisphosphate in the cytoplasm. Phosphatidylinositol-3,4,5-trisphosphate 3-phosphohydrolase (reversible) (EC 3.1.3.67), encoded by TEP1.
- H2O + phosphatidylinositol-3,4,5-trisphosphate -> 1-phosphatidyl-D-myo-inositol 4,5-bisphosphate + phosphate in the cytoplasm. Phosphatidylinositol-3,4,5-trisphosphate 3-phosphohydrolase (EC 3.1.3.67), encoded by TEP1.
- 1-phosphatidyl-D-myo-inositol 4,5-bisphosphate + H2O -> pmet_r_0151 in the cytoplasm. 1-Phosphatidyl-1D-myo-inositol-4,5-bisphosphate inositoltrisphosphohydrolase (arm), encoded by KLMA_80017 or plc1.
- pmet_r_0151 + 3.2023e-07 prot_W0TH02 -> 1,2-diacyl-sn-glycerol + 1D-myo-inositol 1,4,5-trisphosphate + H+ in the cytoplasm. 1-Phosphatidyl-1D-myo-inositol-4,5-bisphosphate inositoltrisphosphohydrolase (No1), encoded by KLMA_80017.
- 1D-myo-inositol 1,4,5-trisphosphate + ATP + 7.8468e-07 prot_W0TCN9 -> 1D-myo-inositol 1,4,5,6-tetrakisphosphate + ADP + H+ in the cytoplasm. ATP:1D-myo-inositol-1,4,5-trisphosphate 6-phosphotransferase (No1), encoded by ARG82.
- 1D-myo-inositol 1,4,5,6-tetrakisphosphate + ATP + 7.8468e-07 prot_W0TCN9 -> ADP + H+ + myo-inositol 1,3,4,5,6-pentakisphosphate in the cytoplasm. ATP:1D-myo-inositol-1,4,5-trisphosphate 6-phosphotransferase (No1), encoded by ARG82.
- ADP + H+ + myo-inositol 1,3,4,5,6-pentakisphosphate + 2.8842e-07 prot_W0TCN9 -> 1D-myo-inositol 1,4,5,6-tetrakisphosphate + ATP in the cytoplasm. ATP:1D-myo-inositol-1,4,5-trisphosphate 6-phosphotransferase (reversible) (No1), encoded by ARG82.
- 1D-myo-inositol 1,4,5,6-tetrakisphosphate + ADP + H+ + 2.8842e-07 prot_W0TCN9 -> 1D-myo-inositol 1,4,5-trisphosphate + ATP in the cytoplasm. ATP:1D-myo-inositol-1,4,5-trisphosphate 6-phosphotransferase (reversible) (No1), encoded by ARG82.
- 1,2-diacyl-sn-glycerol + 1D-myo-inositol 1,4,5-trisphosphate + H+ -> pmet_r_0151_REV in the cytoplasm. 1-Phosphatidyl-1D-myo-inositol-4,5-bisphosphate inositoltrisphosphohydrolase (reversible) (arm), encoded by KLMA_80017 or plc1.
- 3.2023e-07 prot_W0TH02 + pmet_r_0151_REV -> 1-phosphatidyl-D-myo-inositol 4,5-bisphosphate + H2O in the cytoplasm. 1-Phosphatidyl-1D-myo-inositol-4,5-bisphosphate inositoltrisphosphohydrolase (reversible) (No1), encoded by KLMA_80017.
- 3.2023e-07 prot_W0TJL8 + pmet_r_0151_REV -> 1-phosphatidyl-D-myo-inositol 4,5-bisphosphate + H2O in the cytoplasm. 1-Phosphatidyl-1D-myo-inositol-4,5-bisphosphate inositoltrisphosphohydrolase (reversible) (No2), encoded by plc1.
- pmet_r_0151 + 3.2023e-07 prot_W0TJL8 -> 1,2-diacyl-sn-glycerol + 1D-myo-inositol 1,4,5-trisphosphate + H+ in the cytoplasm. 1-Phosphatidyl-1D-myo-inositol-4,5-bisphosphate inositoltrisphosphohydrolase (No2), encoded by plc1.
- 1-phosphatidyl-1D-myo-inositol + ATP -> 1-phosphatidyl-1D-myo-inositol 3-phosphate + ADP + H+ in the cytoplasm. ATP:1-phosphatidyl-1D-myo-inositol 3-phosphotransferase (EC 2.7.1.137), encoded by VPS34.
- 1-phosphatidyl-1D-myo-inositol 3-phosphate + H2O -> 1-phosphatidyl-1D-myo-inositol + phosphate in the cytoplasm. 1-Phosphatidyl-1D-myo-inositol 3-phosphate 3-phosphohydrolase (EC 3.1.3.64), encoded by SAC1 or YMR1.
- 1-phosphatidyl-1D-myo-inositol 3-phosphate + ATP -> 1-phosphatidyl-1D-myo-inositol 3,5-bisphosphate + ADP + H+ in the cytoplasm. ATP:1-phosphatidyl-1D-myo-inositol-3-phosphate 5-phosphotransferase (EC 2.7.1.150), encoded by FAB1.
- 1-phosphatidyl-1D-myo-inositol 3,5-bisphosphate + ADP + H+ -> 1-phosphatidyl-1D-myo-inositol 3-phosphate + ATP in the cytoplasm. ATP:1-phosphatidyl-1D-myo-inositol-3-phosphate 5-phosphotransferase (reversible) (EC 2.7.1.150), encoded by FAB1.
- ADP + H+ + myo-inositol hexakisphosphate + 0.00037844 prot_W0TGM3 -> ATP + myo-inositol 1,3,4,5,6-pentakisphosphate in the cytoplasm. ATP:1D-myo-inositol 1,3,4,5,6-pentakisphosphate 2-phosphotransferase (No1), encoded by IPK1.

Genes: SAC1, YMR1, LSB6, PIK1, STT4, VPS34, MSS4, INP51, INP53, INP54, TEP1, FAB1, PIS1, KLMA_80017, plc1, IPK1, ARG82

Subsystem: Inositol phosphate metabolism